Fatty Acid Degradation in Ehrlichia chaffeensis str. West Paces
Subsystem of 1249650.3 (emmamglass/Bacterial_Pathogens_GENRE_Database), a genome-scale metabolic model of Ehrlichia chaffeensis str. West Paces. It holds 3 reactions and 3 genes.
The model file names no subsystems; reactions are grouped by the subsystem or pathway that their identifiers have in BiGG, VMH, KEGG or MetaCyc, so a group may be only a fragment of its pathway.
Gene identifiers with a prefix, such as myt:MYE_00095, appear to be sequence matches in KEGG and can belong to other species.

1. primary_alcohol:NAD+ oxidoreductase, EC 1.1.1.1, 1.1.1.71
   1-Alcohol + NAD <=> RCHO + NADH + H+  (cytosol)
   Genes: myt:MYE_00095

2. Probable Enoyl-Coa Hydratase/Isomerase, EC 4.2.1.-, 4.2.1.17, 4.2.1.55
   Crotonyl-CoA + H2O <=> (S)-3-Hydroxybutyryl-CoA  (cytosol)
   Genes: dex:HWD60_13890

3. Long-Chain-3-Hydroxyacyl-Coa Dehydrogenase, EC 1.1.1.211, 1.1.1.35
   (S)-3-Hydroxybutyryl-CoA + NAD <=> Acetoacetyl-CoA + NADH + H+  (cytosol)
   Genes: ech:ECH_0585

Genes: ech:ECH_0585, myt:MYE_00095, dex:HWD60_13890